Path2Models BMID000000142249: Arginine and proline metabolism
Organism: Bacillus subtilis subsp. subtilis 6051-HGW
45 reactions and 41 genes.
The model assigns no subsystems; reactions are grouped by the KEGG pathway of their KEGG reaction, so a group may be only a fragment of its pathway. Arrows are two-way because the pipeline did not curate directions.

1. L-Glutamate:ammonia ligase (ADP-forming), EC 6.3.1.2
   H(+) + L-glutamine zwitterion + ADP + phosphate ⇌ NH4(+) + ATP + L-glutamate  (intracellular)
   Genes: BSU6051_17460 or BSU6051_02430 or BSU6051_14830
   KEGG R00253

2. L-glutamate:NAD+ oxidoreductase (deaminating), EC 1.4.1.2, 1.4.1.3, 1.4.1.4
   H2O + NAD(+) + L-glutamate ⇌ H(+) + NADH(2-) + NH4(+) + 2-oxoglutarate  (intracellular)
   Genes: BSU6051_22960 or BSU6051_37790 or BSU6051_09570 or BSU6051_18440 or BSU6051_18450 or BSU6051_22370
   KEGG R00243

3. L-Ornithine:2-oxo-acid aminotransferase, EC 2.6.1.13
   L-ornithinium(1+) + 2-oxoglutarate ⇌ L-glutamic 5-semialdehyde zwitterion + L-glutamate  (intracellular)
   Genes: BSU6051_40340
   KEGG R00667

4. L-Glutamate 5-semialdehyde:NAD+ oxidoreductase, EC 1.5.1.12
   H2O + L-glutamic 5-semialdehyde zwitterion + NAD(+) ⇌ 2 H(+) + NADH(2-) + L-glutamate  (intracellular)
   Genes: BSU6051_03210 or BSU6051_37780
   KEGG R00245

5. L-Glutamine amidohydrolase, EC 1.4.1.13, 1.4.7.1, 3.5.1.2, 3.5.1.38, 4.3.3.6, 6.3.5.4, 6.3.5.5
   H2O + L-glutamine zwitterion ⇌ NH4(+) + L-glutamate  (intracellular)
   Genes: BSU6051_02430 or BSU6051_14830 or BSU6051_17460
   KEGG R00256

6. (S)-1-pyrroline-5-carboxylate:NAD+ oxidoreductase, EC 1.5.1.-, 1.5.1.12
   2 H2O + (S)-1-pyrroline-5-carboxylate + NAD(+) ⇌ H(+) + NADH(2-) + L-glutamate  (intracellular)
   Genes: BSU6051_03210 or BSU6051_37780
   KEGG R00707

7. (S)-1-pyrroline-5-carboxylate:NADP+ oxidoreductase, EC 1.5.1.12
   2 H2O + (S)-1-pyrroline-5-carboxylate + NADP(+) ⇌ H(+) + NADPH + L-glutamate  (intracellular)
   Genes: BSU6051_03210 or BSU6051_37780
   KEGG R00708

8. acetyl-CoA:L-glutamate N-acetyltransferase, EC 2.1.4.1, 2.3.1.1
   H(+) + CoA + N-acetyl-L-glutamate(2-) ⇌ acetyl-CoA(4-) + L-glutamate  (intracellular)
   Genes: BSU6051_11200
   KEGG R00259

9. acetyl-CoA:putrescine N-acetyltransferase, EC 2.3.1.57
   H(+) + N-acetylputrescinium + CoA ⇌ putrescine + acetyl-CoA(4-)  (intracellular)
   Genes: BSU6051_26600
   KEGG R01154

10. S-adenosylmethioninamine:putrescine 3-aminopropyltransferase, EC 2.5.1.16
   H(+) + spermidine(3+) + 5'-S-methyl-5'-thioadenosine ⇌ putrescine + S-adenosylmethioninaminium  (intracellular)
   Genes: BSU6051_37500
   KEGG R01920

11. S-adenosyl-L-methionine carboxy-lyase [(5-deoxy-5-adenosyl)(3-aminopropyl)methylsulfonium-forming], EC 4.1.1.50
   H(+) + S-adenosyl-L-methionine ⇌ CO(2) + S-adenosylmethioninaminium  (intracellular)
   Genes: BSU6051_29010
   KEGG R00178

12. S-adenosylmethioninamine:spermidine 3-aminopropyltransferase, EC 2.5.1.16, 2.5.1.22
   H(+) + 5'-S-methyl-5'-thioadenosine + spermine(4+) ⇌ spermidine(3+) + S-adenosylmethioninaminium  (intracellular)
   Genes: BSU6051_37500
   KEGG R02869

13. Urea amidohydrolase, EC 3.5.1.5
   2 H(+) + urea + H2O ⇌ CO(2) + 2 NH4(+)  (intracellular)
   Genes: BSU6051_36640 or BSU6051_36650 or BSU6051_36660
   KEGG R00131

14. N-Acetylputrescine:oxygen oxidoreductase(deaminating)(flavin-containing), EC 1.4.3.4
   H(+) + NH4(+) + 4-acetamidobutanal + hydrogen peroxide ⇌ H(+) + N-acetylputrescinium + H2O + dioxygen  (intracellular)
   Genes: BSU6051_19020
   KEGG R04025

15. N-Acetylputrescine acetylhydrolase, EC 3.5.1.62
   putrescine + acetate ⇌ N-acetylputrescinium + H2O  (intracellular)
   Genes: BSU6051_26600
   KEGG R01156

16. L-Arginine,NADPH:oxygen oxidoreductase (N-(omega)-hydroxyarginine-forming), EC 1.14.13.165, 1.14.13.39
   H(+) + dioxygen + NADPH + L-argininium(1+) ⇌ H(+) + N(omega)-hydroxyarginine + H2O + NADP(+)  (intracellular)
   Genes: BSU6051_07630
   KEGG R00558

17. N-acetyl-L-glutamate-5-semialdehyde:NADP+ 5-oxidoreductase (phosphrylating), EC 1.2.1.38
   H(+) + N-acetyl-L-gamma-glutamyl phosphate(3-) + NADPH ⇌ 2-acetamido-5-oxopentanoate + NADP(+) + phosphate  (intracellular)
   Genes: BSU6051_11190
   KEGG R03443

18. L-Proline:NADP+ 5-oxidoreductase, EC 1.5.1.2
   2 H(+) + (S)-1-pyrroline-5-carboxylate + NADPH ⇌ L-proline + NADP(+)  (intracellular)
   Genes: BSU6051_12910 or BSU6051_18480 or BSU6051_23800 or BSU6051_03200 or BSU6051_32850
   KEGG R01251

19. trans-4-Hydroxy-L-proline:NADP+ 5-oxidoreductase, EC 1.5.1.12, 1.5.1.2
   H(+) + H(+) + NADPH + 1-pyrroline-3-hydroxy-5-carboxylate ⇌ NADP(+) + trans-4-hydroxy-L-proline zwitterion  (intracellular)
   Genes: BSU6051_12910 or BSU6051_18480 or BSU6051_23800
   KEGG R03293

20. trans-4-Hydroxy-L-proline:NAD+ 5-oxidoreductase, EC 1.5.1.12, 1.5.1.2
   H(+) + H(+) + NADH(2-) + 1-pyrroline-3-hydroxy-5-carboxylate ⇌ NAD(+) + trans-4-hydroxy-L-proline zwitterion  (intracellular)
   Genes: BSU6051_12910 or BSU6051_18480 or BSU6051_23800
   KEGG R03291

21. trans-4-Hydroxy-L-proline:(acceptor) oxidoreductase, EC 1.5.-.-, 1.5.1.12, 1.5.99.8
   H(+) + FADH2 + 1-pyrroline-3-hydroxy-5-carboxylate ⇌ trans-4-hydroxy-L-proline zwitterion + FAD  (intracellular)
   Genes: BSU6051_12910 or BSU6051_18480 or BSU6051_23800
   KEGG R03295

22. L-Proline:NAD+ 5-oxidoreductase, EC 1.5.1.2, 1.5.99.8
   H(+) + H(+) + NADH(2-) + (S)-1-pyrroline-5-carboxylate ⇌ L-proline + NAD(+)  (intracellular)
   Genes: BSU6051_12910 or BSU6051_18480 or BSU6051_23800 or BSU6051_03200 or BSU6051_32850
   KEGG R01248

23. L-1-Pyrroline-3-hydroxy-5-carboxylate:NAD+ oxidoreductase, EC 1.5.1.-, 1.5.1.12
   2 H2O + NAD(+) + 1-pyrroline-3-hydroxy-5-carboxylate ⇌ H(+) + NADH(2-) + 4-hydroxy-L-glutamate(1-)  (intracellular)
   Genes: BSU6051_03210 or BSU6051_37780
   KEGG R04444

24. L-1-Pyrroline-3-hydroxy-5-carboxylate:NADP+ oxidoreductase, EC 1.5.1.12
   2 H2O + NADP(+) + 1-pyrroline-3-hydroxy-5-carboxylate ⇌ H(+) + 4-hydroxy-L-glutamate(1-) + NADPH  (intracellular)
   Genes: BSU6051_03210 or BSU6051_37780
   KEGG R04445

25. L-erythro-4-Hydroxyglutamate:NAD+ oxidoreductase, EC 1.5.1.12, 1.5.99.8
   H2O + L-4-hydroxyglutamate semialdehyde + NAD(+) ⇌ 2 H(+) + NADH(2-) + 4-hydroxy-L-glutamate(1-)  (intracellular)
   Genes: BSU6051_03210 or BSU6051_37780 or BSU6051_03200 or BSU6051_32850
   KEGG R05051

26. L-erythro-4-hydroxyglutamate:2-oxoglutarate aminotransferase, EC 2.6.1.1, 2.6.1.23
   2-oxoglutarate + 4-hydroxy-L-glutamate(1-) ⇌ L-glutamate + D-4-hydroxy-2-oxoglutarate  (intracellular)
   Genes: BSU6051_09570 or BSU6051_22370 or BSU6051_09670
   KEGG R05052

27. D-Aspartate:2-oxoglutarate aminotransferase, EC 2.6.1.21
   4-hydroxy-L-glutamate(1-) + oxaloacetate ⇌ D-4-hydroxy-2-oxoglutarate + D-aspartate(1-)  (intracellular)
   Genes: BSU6051_09670 or BSU6051_09570 or BSU6051_22370
   KEGG R05053

28. D-4-Hydroxy-2-oxoglutarate glyoxylate-lyase, EC 4.1.1.3, 4.1.2.14, 4.1.3.16
   pyruvate + glyoxylate ⇌ D-4-hydroxy-2-oxoglutarate  (intracellular)
   Genes: BSU6051_22100
   KEGG R00471

29. N2-Acetyl-L-ornithine:L-glutamate N-acetyltransferase, EC 2.3.1.35
   L-ornithinium(1+) + N-acetyl-L-glutamate(2-) ⇌ N(2)-acetyl-L-ornithine zwitterion + L-glutamate  (intracellular)
   Genes: BSU6051_11200 or BSU6051_15350 or BSU6051_19710
   KEGG R02282

30. N2-Acetyl-L-ornithine amidohydrolase, EC 3.5.1.14, 3.5.1.16
   H2O + N(2)-acetyl-L-ornithine zwitterion ⇌ L-ornithinium(1+) + acetate  (intracellular)
   Genes: BSU6051_15350 or BSU6051_19710 or BSU6051_11200
   KEGG R00669

31. Carbamoyl-phosphate:L-ornithine carbamoyltransferase, EC 2.1.3.3
   H(+) + L-citrulline zwitterion + phosphate ⇌ L-ornithinium(1+) + carbamoyl phosphate(2-)  (intracellular)
   Genes: BSU6051_11250
   KEGG R01398

32. L-Arginine amidinohydrolase, EC 3.5.3.1
   H2O + L-argininium(1+) ⇌ L-ornithinium(1+) + urea  (intracellular)
   Genes: BSU6051_40320
   KEGG R00551

33. Agmatine amidinohydrolase, EC 3.5.3.11
   H2O + agmatinium(2+) ⇌ urea + putrescine  (intracellular)
   Genes: BSU6051_37490
   KEGG R01157

34. N-acetyl-L-citrulline amidohydrolase, EC 3.5.1.16, 3.5.1.-
   H2O + N-acetyl-L-citrullinate ⇌ L-citrulline zwitterion + acetate  (intracellular)
   Genes: BSU6051_15350 or BSU6051_19710
   KEGG R09107

35. L-Citrulline:L-aspartate ligase (AMP-forming), EC 6.3.4.5
   H(+) + diphosphate(3-) + AMP + (N(omega)-L-arginino)succinate(1-) ⇌ L-citrulline zwitterion + ATP + L-aspartate(1-)  (intracellular)
   Genes: BSU6051_29450
   KEGG R01954

36. N-(omega)-Hydroxyarginine,NADPH:oxygen oxidoreductase (nitric-oxide-forming), EC 1.14.13.165, 1.14.13.39
   H(+) + 2 H2O + 2 L-citrulline zwitterion + 2 nitric oxide + NADP(+) ⇌ 2 H(+) + 2 N(omega)-hydroxyarginine + 2 dioxygen + NADPH  (intracellular)
   Genes: BSU6051_07630
   KEGG R00111

37. L-Arginine,NADPH:oxygen oxidoreductase (nitric-oxide-forming), EC 1.14.13.165, 1.14.13.39
   4 H2O + 2 L-citrulline zwitterion + 2 nitric oxide + 3 NADP(+) ⇌ H(+) + 4 dioxygen + 3 NADPH + 2 L-argininium(1+)  (intracellular)
   Genes: BSU6051_07630
   KEGG R00557

38. 2-(Nomega-L-arginino)succinate arginine-lyase (fumarate-forming), EC 4.3.2.1
   L-argininium(1+) + fumarate(2-) ⇌ (N(omega)-L-arginino)succinate(1-)  (intracellular)
   Genes: BSU6051_29440
   KEGG R01086

39. L-Arginine iminohydrolase, EC 3.5.3.15, 3.5.3.6
   H2O + L-argininium(1+) ⇌ NH4(+) + L-citrulline zwitterion  (intracellular)
   Genes: BSU6051_07630
   KEGG R00552

40. L-Glutamate:NADP+ oxidoreductase (deaminating), EC 1.4.1.13, 1.4.1.2, 1.4.1.3, 1.4.1.4
   H2O + NADP(+) + L-glutamate ⇌ H(+) + NH4(+) + 2-oxoglutarate + NADPH  (intracellular)
   Genes: BSU6051_09570 or BSU6051_18440 or BSU6051_18450 or BSU6051_22370 or BSU6051_22960 or BSU6051_37790
   KEGG R00248

41. ATP:L-glutamate 5-phosphotransferase, EC 2.7.2.11
   ATP + L-glutamate ⇌ L-gamma-glutamyl phosphate(2-) + ADP  (intracellular)
   Genes: BSU6051_13120 or BSU6051_18470
   KEGG R00239

42. L-glutamate-5-semialdehyde:NADP+ 5-oxidoreductase (phosphorylating), EC 1.2.1.41
   H(+) + L-gamma-glutamyl phosphate(2-) + NADPH ⇌ L-glutamic 5-semialdehyde zwitterion + NADP(+) + phosphate  (intracellular)
   Genes: BSU6051_13130
   KEGG R03313

43. L-proline:(acceptor) oxidoreductase, EC 1.5.99.8
   H(+) + AH2 + (S)-1-pyrroline-5-carboxylate ⇌ L-proline + an oxidized electron acceptor  (intracellular)
   Genes: BSU6051_03200 or BSU6051_32850 or BSU6051_12910 or BSU6051_18480 or BSU6051_23800
   KEGG R01253

44. R00135, EC 3.4.11.5
   H2O + a peptide ⇌ L-proline + a peptide  (intracellular)
   Genes: BSU6051_03660
   KEGG R00135

45. ATP:N-acetyl-L-glutamate 5-phosphotransferase, EC 2.7.2.8
   ATP + N-acetyl-L-glutamate(2-) ⇌ N-acetyl-L-gamma-glutamyl phosphate(3-) + ADP  (intracellular)
   Genes: BSU6051_11210
   KEGG R02649